Nucleotides and nucleic acids in an organism or community that the file does not name
Subsystem of SRR9205866.asm1 (Gibbons-Lab/2021_microbiome_course_data), a genome-scale metabolic model of an organism or community that the file does not name. It holds 7 reactions and 4 genes.
The model file names no subsystems; reactions are grouped by the subsystem or pathway that their identifiers have in BiGG, VMH, KEGG or MetaCyc, so a group may be only a fragment of its pathway.

1. 3  nucleotidase  3  AMP, EC 3.1.3.6
   3 AMP + H2O <=> Adenosine + Phosphate  (cytosol)
   Genes: k141_114_387

2. 3  nucleotidase  3  UMP, EC 3.1.3.6
   3 UMP + H2O <=> Phosphate + Uridine  (cytosol)
   Genes: k141_114_387 or k141_44_27

3. 3  nucleotidase  3  cMP, EC 3.1.3.6
   3 CMP + H2O <=> Cytidine + Phosphate  (cytosol)
   Genes: k141_114_387 or k141_44_27

4. 3  nucleotidase  guanosine 3  phosphate, EC 3.1.3.6
   Guanosine 3 phosphate + H2O <=> Guanosine + Phosphate  (cytosol)
   Genes: k141_114_387 or k141_44_27

5. Deoxycytidine kinase, EC 2.7.1.145, 2.7.1.213, 2.7.1.74
   ATP + Deoxycytidine => ADP + DCMP + H+  (cytosol)
   Genes: k141_31_41

6. Phosphoribosylformylglycinamidine synthase, EC 6.3.5.3
   ATP + N2-Formyl-N1-(5-phospho-D-ribosyl)glycinamide + L-Glutamine + H2O => ADP + 2-(Formamido)-N1-(5-phospho-D-ribosyl)acetamidine + L-Glutamate + 2 H+ + Phosphate  (cytosol)
   Genes: k141_44_88

7. Uricase, EC 1.7.3.3
   2 H2O + O2 + Urate => Allantoin + CO2 + Hydrogen peroxide  (cytosol)

Genes: k141_114_387, k141_44_27, k141_31_41, k141_44_88